Cardiolipin Biosynthesis CL(18:1(9Z)/16:1(9Z)/22:5(7Z,10Z,13Z,16Z,19Z)/18:1(9Z)) (SMP0070842, PW071858)

Organism: Mus musculus
Category: Metabolic
Propagated by homology from PW029823

Summary
Cardiolipin (CL) is an important component of the inner mitochondrial membrane where it constitutes about 20% of the total lipid composition. It is essential for the optimal function of numerous enzymes that are involved in mitochondrial energy metabolism (Wikipedia). Cardiolipin biosynthesis occurs mainly in the mitochondria, but there also exists an alternative synthesis route for CDP-diacylglycerol that takes place in the endoplasmic reticulum. This second route may supplement this pathway. All membrane-localized enzymes are coloured dark green in the image. First, dihydroxyacetone phosphate (or glycerone phosphate) from glycolysis is used by the cytosolic enzyme glycerol-3-phosphate dehydrogenase [NAD(+)] to synthesize sn-glycerol 3-phosphate. Second, the mitochondrial outer membrane enzyme glycerol-3-phosphate acyltransferase esterifies an acyl-group to the sn-1 position of sn-glycerol 3-phosphate to form 1-acyl-sn-glycerol 3-phosphate (lysophosphatidic acid or LPA). Third, the enzyme 1-acyl-sn-glycerol-3-phosphate acyltransferase converts LPA into phosphatidic acid (PA or 1,2-diacyl-sn-glycerol 3-phosphate) by esterifying an acyl-group to the sn-2 position of the glycerol backbone. PA is then transferred to the inner mitochondrial membrane to continue cardiolipin synthesis. Fourth, magnesium-dependent phosphatidate cytidylyltransferase catalyzes the conversion of PA into CDP-diacylglycerol. Fifth, CDP-diacylglycerol--glycerol-3-phosphate 3-phosphatidyltransferase synthesizes phosphatidylglycerophosphate (PGP). Sixth, phosphatidylglycerophosphatase and protein-tyrosine phosphatase dephosphorylates PGP to form phosphatidylglycerol (PG). Last, cardiolipin synthase catalyzes the synthesis of cardiolipin by transferring a phosphatidyl group from a second CDP-diacylglycerol to PG. It requires a divalent metal cation cofactor.

Proteins
Glycerol-3-phosphate acyltransferase 1, mitochondrial (Gpam, Q61586); Phosphatidylglycerophosphatase and protein-tyrosine phosphatase 1 (Ptpmt1, Q66GT5); CDP-diacylglycerol--glycerol-3-phosphate 3-phosphatidyltransferase, mitochondrial (Pgs1, Q8BHF7); Phosphatidate cytidylyltransferase 2 (Cds2, Q99L43); 1-acyl-sn-glycerol-3-phosphate acyltransferase epsilon (Agpat5, Q9D1E8); Cardiolipin synthase (CMP-forming) (Crls1, Q80ZM8); Glycerol-3-phosphate dehydrogenase [NAD(+)], cytoplasmic (Gpd1, P13707)

Metabolites
CDP-DG(18:1(9Z)/16:1(9Z)); CDP-DG(22:5(7Z,10Z,13Z,16Z,19Z)/18:1(9Z)); CL(18:1(9Z)/16:1(9Z)/22:5(7Z,10Z,13Z,16Z,19Z)/18:1(9Z)); Coenzyme A; Cytidine monophosphate; Cytidine triphosphate; Dihydroxyacetone phosphate; Glycerol 3-phosphate; Hydrogen Ion; LPA(18:1(9Z)/0:0); NAD; NADH; Oleoyl-CoA; PA(18:1(9Z)/16:1(9Z)); PG(18:1(9Z)/16:1(9Z)); PGP(18:1(9Z)/16:1(9Z)); Palmitoleyl-CoA; Phosphate; Pyrophosphate; Water

Steps
1. NADH + Dihydroxyacetone phosphate + Hydrogen Ion => NAD + Glycerol 3-phosphate; catalysed by Glycerol-3-phosphate dehydrogenase [NAD(+)], cytoplasmic (Gpd1)
2. Oleoyl-CoA + Glycerol 3-phosphate => Coenzyme A + LPA(18:1(9Z)/0:0); catalysed by Glycerol-3-phosphate acyltransferase 1, mitochondrial (Gpam)
3. LPA(18:1(9Z)/0:0) + Palmitoleyl-CoA => Coenzyme A + PA(18:1(9Z)/16:1(9Z)); catalysed by 1-acyl-sn-glycerol-3-phosphate acyltransferase epsilon (Agpat5)
4. Transport: PA(18:1(9Z)/16:1(9Z)) [Mitochondrial Outer Membrane] => PA(18:1(9Z)/16:1(9Z)) [Mitochondrial Inner Membrane]
5. PA(18:1(9Z)/16:1(9Z)) + Cytidine triphosphate => CDP-DG(18:1(9Z)/16:1(9Z)) + Pyrophosphate; catalysed by Phosphatidate cytidylyltransferase 2 (Cds2); EC 2.7.7.41
6. CDP-DG(18:1(9Z)/16:1(9Z)) + Glycerol 3-phosphate => Cytidine monophosphate + PGP(18:1(9Z)/16:1(9Z)); catalysed by CDP-diacylglycerol--glycerol-3-phosphate 3-phosphatidyltransferase, mitochondrial (Pgs1); EC 2.7.8.5
7. PGP(18:1(9Z)/16:1(9Z)) + Water => PG(18:1(9Z)/16:1(9Z)) + Phosphate; catalysed by Phosphatidylglycerophosphatase and protein-tyrosine phosphatase 1 (Ptpmt1)
8. CDP-DG(22:5(7Z,10Z,13Z,16Z,19Z)/18:1(9Z)) + PG(18:1(9Z)/16:1(9Z)) => Cytidine monophosphate + CL(18:1(9Z)/16:1(9Z)/22:5(7Z,10Z,13Z,16Z,19Z)/18:1(9Z)); catalysed by Cardiolipin synthase (CMP-forming) (Crls1)

Linked pathways
Glycolysis via Dihydroxyacetone phosphate

References
PMID 22409430